Tetrahydrobiopterin metabolism in Escherichia coli KTE148
Subsystem of AGORA2 Escherichia coli KTE148, a genome-scale metabolic model of Escherichia coli KTE148, version 2.01. It holds 3 reactions and 2 genes.

reaction | equation | compartment | EC | gene rule | PMID
6, 7-Dihydropteridine Reductase | 6,7-dihydrobiopterin + H+ + NADH => NAD+ + 5,6,7,8-tetrahydrobiopterin | cytosol | 1.5.1.34 | WK7_RS21360 | -
GTP Cyclohydrolase I | GTP + H2O => 7,8-dihydroneopterin 3-triphosphate(4-) + Formate + H+ | cytosol | 3.5.4.16 | 1169391.3.2377_1.peg | -
NADPH:6, 7-Dihydropteridine Oxidoreductase Ec:1.5.1.34 | 6,7-dihydrobiopterin + H+ + NADPH => NADP+ + 5,6,7,8-tetrahydrobiopterin | cytosol | - | WK7_RS21360 | -